EMBL GEMs Actinomyces timonensis DSM 23838 7400942: Membrane Lipid Metabolism
Organism: Actinomyces timonensis DSM 23838 7400942
21 reactions and 4 genes.
The model file names no subsystems; reactions are grouped by the subsystem or pathway that their identifiers have in BiGG, VMH, KEGG or MetaCyc, so a group may be only a fragment of its pathway.

- Acetyl-CoA + ATP + Bicarbonate => ADP + H+ + Malonyl-CoA + Phosphate in the cytosol. Acetyl-CoA carboxylase (EC 6.4.1.2), no gene assigned.
- Acyl carrier protein + Malonyl-CoA <=> CoA + Malonyl-[acyl-carrier protein] in the cytosol. Malonyl-CoA-ACP transacylase (EC 2.3.1.86), encoded by WP_017178656.1.
- Acetyl-ACP + H+ + Malonyl-[acyl-carrier protein] => Acyl carrier protein + Acetoacetyl-ACP + CO2 in the cytosol. Beta-ketoacyl-ACP synthase (EC 2.3.1.86), encoded by WP_017178657.1.
- Acyl carrier protein + Acetyl-CoA <=> Acetyl-ACP + CoA in the cytosol. Acetyl-CoA ACP transacylase (EC 2.3.1.86), encoded by WP_017178657.1.
- Butanoyl-CoA + FAD <=> Crotonoyl-CoA + FADH2 in the cytosol. Acyl-CoA dehydrogenase (butanoyl-CoA) (EC 1.3.99.3), encoded by WP_017178764.1.
- (S)-3-Hydroxybutanoyl-CoA <=> Crotonoyl-CoA + H2O in the cytosol. 3-hydroxyacyl-CoA dehydratase (3-hydroxybutanoyl-CoA) (EC 4.2.1.55), encoded by WP_017178647.1.
- FAD + Hexanoyl-CoA (n-C6:0CoA) <=> FADH2 + Trans-Hex-2-enoyl-CoA in the cytosol. Acyl-CoA dehydrogenase (hexanoyl-CoA) (EC 1.3.99.3), encoded by WP_017178764.1.
- (S)-3-Hydroxyhexanoyl-CoA <=> H2O + Trans-Hex-2-enoyl-CoA in the cytosol. 3-hydroxyacyl-CoA dehydratase (3-hydroxyhexanoyl-CoA) (EC 4.2.1.74), encoded by WP_017178647.1.
- Decanoyl-CoA (n-C10:0CoA) + FAD <=> Trans-Dec-2-enoyl-CoA + FADH2 in the cytosol. Acyl-CoA dehydrogenase (decanoyl-CoA) (EC 1.3.99.3), no gene assigned.
- (S)-3-Hydroxydecanoyl-CoA <=> Trans-Dec-2-enoyl-CoA + H2O in the cytosol. 3-hydroxyacyl-CoA dehydratase (3-hydroxydecanoyl-CoA) (EC 4.2.1.74), encoded by WP_017178647.1.
- FAD + Stearoyl-CoA (n-C18:0CoA) <=> FADH2 + Trans-Octadec-2-enoyl-CoA in the cytosol. Acyl-CoA dehydrogenase (octadecanoyl-CoA), no gene assigned.
- Octadecenoyl-CoA (n-C18:1CoA) <=> Trans-Octadec-2-enoyl-CoA in the cytosol. 3-cis-2-trans-enoyl-CoA isomerase (EC 5.3.3.8), encoded by WP_017178647.1.
- (S)-3-Hydroxyoctadecanoyl-CoA <=> H2O + Trans-Octadec-2-enoyl-CoA in the cytosol. 3-hydroxyacyl-CoA dehydratase (3-hydroxyoctadecanoyl-CoA) (EC 4.2.1.134), encoded by WP_017178647.1.
- Tetradecenoyl-CoA (n-C14:1CoA) <=> Trans-Tetradec-2-enoyl-CoA in the cytosol. 3-cis-2-trans-enoyl-CoA isomerase (EC 5.3.3.8), encoded by WP_017178647.1.
- (S)-3-Hydroxytetradecanoyl-CoA <=> H2O + Trans-Tetradec-2-enoyl-CoA in the cytosol. 3-hydroxyacyl-CoA dehydratase (3-hydroxytetradecanoyl-CoA) (EC 4.2.1.74), encoded by WP_017178647.1.
- Hexadecenoyl-CoA (n-C16:1CoA) <=> Trans-Hexadec-2-enoyl-CoA in the cytosol. 3-cis-2-trans-enoyl-CoA isomerase (EC 5.3.3.8), encoded by WP_017178647.1.
- (S)-3-Hydroxyhexadecanoyl-CoA <=> H2O + Trans-Hexadec-2-enoyl-CoA in the cytosol. 3-hydroxyacyl-CoA dehydratase (3-hydroxyhexadecanoyl-CoA) (EC 4.2.1.74), encoded by WP_017178647.1.
- 3-Oxohexanoyl-CoA + H+ + NADH <=> (S)-3-Hydroxyhexanoyl-CoA + NAD+ in the cytosol. 3-hydroxyacyl-CoA dehydrogenase (3-oxohexanoyl-CoA) (EC 1.1.1.35), no gene assigned.
- 3-Oxodecanoyl-CoA + H+ + NADH <=> (S)-3-Hydroxydecanoyl-CoA + NAD+ in the cytosol. 3-hydroxyacyl-CoA dehydrogenase (3-oxodecanoyl-CoA) (EC 1.1.1.35), no gene assigned.
- 3-Oxododecanoyl-CoA + H+ + NADH <=> (S)-3-Hydroxydodecanoyl-CoA + NAD+ in the cytosol. 3-hydroxyacyl-CoA dehydrogenase (3-oxododecanoyl-CoA) (EC 1.1.1.35), no gene assigned.
- 3-Oxotetradecanoyl-CoA + H+ + NADH <=> (S)-3-Hydroxytetradecanoyl-CoA + NAD+ in the cytosol. 3-hydroxyacyl-CoA dehydrogenase (3-oxotetradecanoyl-CoA) (EC 1.1.1.35), no gene assigned.

Genes: WP_017178764.1, WP_017178657.1, WP_017178647.1, WP_017178656.1